# De Novo Triacylglycerol Biosynthesis TG(a-25:0/a-15:0/i-18:0) (SMP0103511, PW104551)

Organism: Mus musculus
Category: Metabolic
Propagated by homology from PW040068

## Summary
A triglyceride (TG, triacylglycerol, TAG, or triacylglyceride) is an ester derived from glycerol and three fatty acids. Triglycerides are the main constituents of body fat in humans and other animals, as well as vegetable fat. They are also present in the blood to enable the bidirectional transference of adipose fat and blood glucose from the liver, and are a major component of human skin oils (Wikipedia). De novo biosynthesis of triglycerides is also known as the phosphatidic acid pathway, and it is mainly associated with the liver and adipose tissue. All membrane-localized enzymes are coloured dark green in the image. First, dihydroxyacetone phosphate (or glycerone phosphate) from glycolysis is used by the cytosolic enzyme glycerol-3-phosphate dehydrogenase [NAD(+)] to synthesize sn-glycerol 3-phosphate. Second, the mitochondrial outer membrane enzyme glycerol-3-phosphate acyltransferase esterifies an acyl-group to the sn-1 position of sn-glycerol 3-phosphate to form 1-acyl-sn-glycerol 3-phosphate (lysophosphatidic acid or LPA). The next three steps are localized to the endoplasmic reticulum membrane. The enzyme 1-acyl-sn-glycerol-3-phosphate acyltransferase converts LPA into phosphatidic acid (1,2-diacyl-sn-glycerol 3-phosphate) by esterifying an acyl-group to the sn-2 position of the glycerol backbone. Next, magnesium-dependent phosphatidate phosphatase catalyzes the conversion of phosphatidic acid into diacylglycerol. Last, the enzyme diacylglycerol O-acyltransferase synthesizes triacylglycerol from diacylglycerol and a fatty acyl-CoA.

## Proteins
Diacylglycerol O-acyltransferase 1 (Dgat1, Q9Z2A7); Glycerol-3-phosphate acyltransferase 1, mitochondrial (Gpam, Q61586); Phosphatidate phosphatase LPIN1 (Lpin1, Q91ZP3); 1-acyl-sn-glycerol-3-phosphate acyltransferase beta (Agpat2, Q8K3K7); Glycerol-3-phosphate dehydrogenase [NAD(+)], cytoplasmic (Gpd1, P13707)

## Metabolites
Anteisopentacosanoyl-CoA; Anteisopentadecanoyl-CoA; Coenzyme A; DG(a-25:0/a-15:0/0:0); Dihydroxyacetone phosphate; Glycerol 3-phosphate; Hydrogen Ion; Isooctadecanoyl-CoA; LPA(a-25:0/0:0); NAD; NADH; PA(a-25:0/a-15:0); Phosphate; TG(a-25:0/a-15:0/i-18:0); Water

## Reactions and transport
1. NADH + Dihydroxyacetone phosphate + Hydrogen Ion => NAD + Glycerol 3-phosphate; catalyst: Glycerol-3-phosphate dehydrogenase [NAD(+)], cytoplasmic (Gpd1)
2. Anteisopentacosanoyl-CoA + Glycerol 3-phosphate => Coenzyme A + LPA(a-25:0/0:0); catalyst: Glycerol-3-phosphate acyltransferase 1, mitochondrial (Gpam)
3. Transport: LPA(a-25:0/0:0) [Mitochondrial Outer Membrane] => LPA(a-25:0/0:0) [Endoplasmic Reticulum Membrane]
4. LPA(a-25:0/0:0) + Anteisopentadecanoyl-CoA => Coenzyme A + PA(a-25:0/a-15:0); catalyst: 1-acyl-sn-glycerol-3-phosphate acyltransferase beta (Agpat2)
5. Water + PA(a-25:0/a-15:0) => DG(a-25:0/a-15:0/0:0) + Phosphate; catalyst: Phosphatidate phosphatase LPIN1 (Lpin1)
6. Isooctadecanoyl-CoA + DG(a-25:0/a-15:0/0:0) => Coenzyme A + TG(a-25:0/a-15:0/i-18:0); catalyst: Diacylglycerol O-acyltransferase 1 (Dgat1)

## Linked pathways
Glycolysis via Dihydroxyacetone phosphate

## References
PMID 8944226